Phosphate and sulfur in an organism or community that the file does not name
Subsystem of SRR9275472.asm1 (Gibbons-Lab/2021_microbiome_course_data), a genome-scale metabolic model of an organism or community that the file does not name. It holds 3 reactions.
The model file names no subsystems; reactions are grouped by the subsystem or pathway that their identifiers have in BiGG, VMH, KEGG or MetaCyc, so a group may be only a fragment of its pathway.

reaction | equation | compartment | EC | gene rule | PMID
FDMO3_1: FMN dependent monooxygenase  hexanesulfonate | Flavin mononucleotide reduced C17H21N4O9P + Hexanesulfonate + O2 -> FMN C17H19N4O9P + H2O + H+ + Hexanal + Sulfite | cytosol | - | - | -
SULR_1: Sulfite reductase  NADPH2 | 3 H2O + Hydrogen sulfide + 3 NADP+ <-> 5 H+ + 3 NADPH + Sulfite | cytosol | 1.8.1.2 | - | -
FDMO4_1: FMN dependent monooxygenase  taurine | Flavin mononucleotide reduced C17H21N4O9P + O2 + Taurine -> Aminoacetaldehyde C2H5NO + FMN C17H19N4O9P + H2O + H+ + Sulfite | cytosol | - | - | -